thiamine diphosphate biosynthesis III (Staphylococcus) in an organism or community that the file does not name
Subsystem of PC (cumbof/muODE), a genome-scale metabolic model of an organism or community that the file does not name. It holds 3 reactions and 4 genes.

reaction | equation | compartment | EC | gene rule | PMID
2-methyl-4-amino-5-hydroxymethylpyrimidine-diphosphate:4-methyl-5-(2-phosphoethyl)-thiazole 2-methyl-4-aminopyridine-5-methenyltransferase | 4-Methyl-5--2-phosphoethyl-thiazole + 4-Amino-2-methyl-5-diphosphomethylpyrimidine -> PPi + Thiamine phosphate | cytosol | 2.5.1.3 | CP102288_1_508 | -
thiamin monophosphate phosphohydrolase | H2O + Thiamine phosphate -> Phosphate + Thiamin | cytosol | 3.1.3.2, 3.1.3.1 | CP102288_1_1563 or CP102288_1_2478 or CP102288_1_329 | -
thiamine-phosphate diphosphorylase | H+ + 4-Amino-2-methyl-5-diphosphomethylpyrimidine + 2-(2-Carboxy-4-methylthiazol-5-yl)ethyl phosphate -> CO2 + PPi + Thiamine phosphate | cytosol | 2.5.1.3 | CP102288_1_508 | -